One subsystem of . (ModelSEED/MicrobiomeNotebooks), a genome-scale metabolic model of Dorea longicatena DSM 13814: 8 reactions and 10 genes.
The model file names no subsystems; reactions are grouped by the subsystem or pathway that their identifiers have in BiGG, VMH, KEGG or MetaCyc, so a group may be only a fragment of its pathway.

1. NAD-dependent threonine 4-phosphate dehydrogenase, EC 1.1.1.262
   NAD + 4-(Phosphonooxy)-threonine <=> NADH + H+ + 2-Amino-3-oxo-4-phosphonooxybutyrate  (cytosol)
   Genes: KJIPPC_12130

2. O-Phospho-4-hydroxy-L-threonine phospho-lyase (adding water), EC 4.2.3.1
   H2O + 4-(Phosphonooxy)-threonine => Phosphate + 4-Hydroxy-L-threonine  (cytosol)
   Genes: KJIPPC_03830

3. ATP:pyridoxine 5'-phosphotransferase, EC 2.7.1.-, 2.7.1.35
   ATP + Pyridoxol => ADP + H+ + Pyridoxine phosphate  (cytosol)
   Genes: KJIPPC_03105 or KJIPPC_06945

4. ATP:pyridoxal 5'-phosphotransferase, EC 2.7.1.35
   ATP + PM => ADP + H+ + Pyridoxamine phosphate  (cytosol)
   Genes: KJIPPC_03105 or KJIPPC_06945

5. Pyridoxal 5-phosphate synthase
   L-Glutamine + Glyceraldehyde3-phosphate + D-Ribulose5-phosphate => 3 H2O + Phosphate + Pyridoxal phosphate + L-Glutamate + H+  (cytosol)
   Genes: KJIPPC_11165 and KJIPPC_11170

6. pyridoxal-5'-phosphate phosphohydrolase, EC 3.1.3.74
   H2O + Pyridoxal phosphate => Phosphate + Pyridoxal  (cytosol)
   Genes: KJIPPC_02470 or KJIPPC_11815 or KJIPPC_12150

7. ATP:pyridoxal 5'-phosphotransferase, EC 2.7.1.35
   ATP + Pyridoxal => ADP + Pyridoxal phosphate + H+  (cytosol)
   Genes: KJIPPC_03105 or KJIPPC_06945

8. O-Phospho-4-hydroxy-L-threonine:2-oxoglutarate aminotransferase, EC 2.6.1.52
   2-Oxoglutarate + 4-(Phosphonooxy)-threonine <=> L-Glutamate + 2-Oxo-3-hydroxy-4-phosphobutanoate  (cytosol)
   Genes: KJIPPC_06250

Genes: KJIPPC_12130, KJIPPC_02470, KJIPPC_11815, KJIPPC_12150, KJIPPC_03105, KJIPPC_06945, KJIPPC_03830, KJIPPC_11165, KJIPPC_11170, KJIPPC_06250

Subsystem: Vitamin B6 metabolism